One subsystem of S1SBMLmodel (Benjamin-Reyes-S/MitoCore-curation-workflow), a genome-scale metabolic model of Homo sapiens: 6 reactions and 13 genes.

- 2-Oxoglutarate + L-Isoleucine ⇌ L-Glutamate + (S)-3-Methyl-2-oxopentanoic acid in the mitochondrion. ILETAm L-Isoleucine + 2-Oxoglutarate --> (S)-3-Methyl-2-oxopentanoicacid + L-Glutamate (EC 2.6.1.42), encoded by BCAT2.
- NAD + CoA + (S)-3-Methyl-2-oxopentanoic acid → NADH + CO2 + 2-Methylbutanoyl-CoA in the mitochondrion. OIVD3m NAD+ + CoA + (S)-3-Methyl-2-oxopentanoicacid -> NADH + CO2 + (S)-2-Methylbutanoyl-CoA (EC 1.2.4.4, 2.3.1.168, 1.8.1.4, 1.2.1.25), encoded by (BCKDHB and DLD and DBT and BCKDHA) or (BCKDHB and DBT and BCKDHA).
- 2-Methylbutanoyl-CoA + Ubiquinone → 2-Methylbut-2-enoyl-CoA + Ubiquinol in the mitochondrion. r0603 (S)-2-Methylbutanoyl-CoA + Q --> 2-Methylbut-2-enoyl-CoA + QH2 (EC 1.3.8.1), encoded by ACADS or ACADSB.
- H2O + 2-Methylbut-2-enoyl-CoA → (2S,3S)-3-Hydroxy-2-methylbutanoyl-CoA in the mitochondrion. ECOAH9m 2-Methylbut-2-enoyl-CoA + H2O --> (2S,3S)-3-Hydroxy-2-methylbutanoyl-CoA (EC 4.2.1.17, 4.2.1.150), encoded by ECHS1.
- NAD + (2S,3S)-3-Hydroxy-2-methylbutanoyl-CoA ⇌ H + NADH + 2-Methylacetoacetyl-CoA in the mitochondrion. HACD9m (2S,3S)-3-Hydroxy-2-methylbutanoyl-CoA + NAD+ --> 2-Methylacetoacetyl-CoA + NADH + H+ (EC 1.1.1.35, 1.1.1.178), encoded by HADH or HSD17B10.
- CoA + 2-Methylacetoacetyl-CoA → Acetyl-CoA + Propanoyl-CoA in the mitochondrion. ACACT10m CoA + 2-Methylacetoacetyl-CoA --> Propanoyl-CoA + Acetyl-CoA (EC 2.3.1.16, 2.3.1.9), encoded by ACAA2 or (HADHA and HADHB and ACAA2).

Subsystem: Isoleucine degradation